Phosphate and sulfur in an organism or community that the file does not name
Subsystem of SRR9220657.asm1 (Gibbons-Lab/2021_microbiome_course_data), a genome-scale metabolic model of an organism or community that the file does not name. It holds 8 reactions and 3 genes.
The model file names no subsystems; reactions are grouped by the subsystem or pathway that their identifiers have in BiGG, VMH, KEGG or MetaCyc, so a group may be only a fragment of its pathway.

1. FMN dependent monooxygenase  ethanesulfonate
   Ethanesulfonate + Flavin mononucleotide reduced C17H21N4O9P + O2 → Acetaldehyde + FMN C17H19N4O9P + H2O + H+ + Sulfite  (cytosol)
   Genes: k141_127_125

2. Sulfite reductase  NADPH2, EC 1.8.1.2
   3 H2O + Hydrogen sulfide + 3 Nicotinamide adenine dinucleotide phosphate ⇌ 5 H+ + 3 Nicotinamide adenine dinucleotide phosphate - reduced + Sulfite  (cytosol)
   Genes: k141_88_234 or k141_88_235

3. FMN dependent monooxygenase  butanesulfonate
   Butanesulfonate + Flavin mononucleotide reduced C17H21N4O9P + O2 → Butanal + FMN C17H19N4O9P + H2O + H+ + Sulfite  (cytosol)
   Genes: k141_127_125

4. FMN dependent monooxygenase  hexanesulfonate
   Flavin mononucleotide reduced C17H21N4O9P + Hexanesulfonate + O2 → FMN C17H19N4O9P + H2O + H+ + Hexanal + Sulfite  (cytosol)
   Genes: k141_127_125

5. FMN dependent monooxygenase  taurine
   Flavin mononucleotide reduced C17H21N4O9P + O2 + Taurine → Aminoacetaldehyde C2H5NO + FMN C17H19N4O9P + H2O + H+ + Sulfite  (cytosol)
   Genes: k141_127_125

6. FMN dependent monooxygenase  sulfoacetate
   Flavin mononucleotide reduced C17H21N4O9P + O2 + Sulfoacetate → FMN C17H19N4O9P + Glyoxylate + H2O + H+ + Sulfite  (cytosol)
   Genes: k141_127_125

7. FMN dependent monooxygenase  isethionate
   Flavin mononucleotide reduced C17H21N4O9P + Isethionate + O2 → FMN C17H19N4O9P + Glycolaldehyde + H2O + H+ + Sulfite  (cytosol)
   Genes: k141_127_125

8. FmnRD dependent monooxygenase  methanesulfonate
   Flavin mononucleotide reduced C17H21N4O9P + Methanesulfonate + O2 → Formaldehyde + FMN C17H19N4O9P + H2O + H+ + Sulfite  (cytosol)
   Genes: k141_127_125